One subsystem of AGORA2 Pseudomonas fluorescens Q8r1 96, a genome-scale metabolic model of Pseudomonas fluorescens Q8r1 96, version 2.01: 10 reactions and 10 genes.
Reactions are grouped by the subsystem they have in other AGORA2 strains.

1. 2,5-dioxopentanoate:NADP+ 5-oxidoreductase, EC 1.2.1.3, 1.2.1.26
   2,5-Dioxopentanoate + H2O + NADP+ <=> 2-Oxoglutarate + 2 H+ + NADPH  (cytoplasm)
   Genes: PFLQ8_RS23955 or PFLQ8_RS12155
   MetaNetX MNXR5727

2. arabinose-5-phosphate isomerase, EC 5.3.1.13
   D-ribulose 5-phosphate(2-) <=> D-Arabinose 5-phosphate  (cytoplasm)
   Genes: PFLQ8_RS23785
   MetaNetX MNXR300

3. L-arabinose isomerase, EC 5.3.1.4
   L-arabinose <=> L-Ribulose  (cytoplasm)
   MetaNetX MNXR5440

4. Mannonate oxidoreductase, EC 1.1.1.57
   D-Mannonate + NAD+ <=> D-Fructuronate + H+ + NADH  (cytoplasm)
   Genes: PFLQ8_RS16555
   MetaNetX MNXR3421

5. D-mannonate hydrolyase, EC 4.2.1.8
   D-Mannonate => 2-Dehydro-3-deoxy-D-gluconate + H2O  (cytoplasm)
   Genes: PFLQ8_RS16550
   MetaNetX MNXR3617

6. 2-dehydro-3-deoxygluconokinase, EC 2.7.1.178, 2.7.1.45
   2-Dehydro-3-deoxy-D-gluconate + ATP => 2-Dehydro-3-deoxy-D-gluconate 6-phosphate + ADP + H+  (cytoplasm)
   Genes: PFLQ8_RS16575 or PFLQ8_RS17980

7. L-ribulose-5-phosphate 3-epimerase
   L-Ribulose 5-phosphate <=> L-Xylulose 5-phosphate  (cytoplasm)
   Genes: 1038923.3.5222_38.peg
   MetaNetX MNXR5347

8. L-ribulose-phosphate 4-epimerase, EC 5.1.3.4
   L-Ribulose 5-phosphate <=> D-xylulose 5-phosphate(2-)  (cytoplasm)
   MetaNetX MNXR4588

9. xylose isomerase, EC 5.3.1.5
   aldehydo-D-xylose <=> D-xylulose  (cytoplasm)
   Genes: PFLQ8_RS15565
   MetaNetX MNXR93714

10. D-Xylonate hydro-lyase, EC 4.2.1.82
   D-Xylonate => 2-Dehydro-3-deoxy-D-xylonate + H2O  (cytoplasm)
   Genes: PFLQ8_RS16785
   MetaNetX MNXR8578

Genes: PFLQ8_RS23955, PFLQ8_RS12155, PFLQ8_RS23785, PFLQ8_RS16575, PFLQ8_RS17980, PFLQ8_RS16555, PFLQ8_RS16550, 1038923.3.5222_38.peg, PFLQ8_RS15565, PFLQ8_RS16785

Subsystem: Pentose and glucuronate interconversions